One subsystem of Genome-scale model of Yarrowia lipolytica W29 (Ampholyt/ppa-yli-comparison), a genome-scale metabolic model of Yarrowia lipolytica: 28 reactions and 37 genes.

1. glycerol-3-phosphate/dihydroxyacetone phosphate acyltransferase, EC 2.3.1.15
   acyl-CoA + glycerol 3-phosphate_C3H9O6P → coenzyme A_C21H36N7O16P3S + 1-acyl-sn-glycerol 3-phosphate  (lipid-particle)
   Genes: COBRAProtein382

2. diacylglycerol acyltransferase, EC 2.3.1.20
   acyl-CoA + diglyceride ⇌ coenzyme A_C21H36N7O16P3S + triglyceride  (lipid-particle)
   Genes: COBRAProtein927

3. triacylglycerol lipase, EC 3.1.1.3
   H2O_H2O + triglyceride → H+_p+1 + fatty acid + diglyceride  (lipid-particle)
   Genes: COBRAProtein897 or COBRAProtein898

4. DAG lipase, lipid particle
   H2O_H2O + diglyceride → H+_p+1 + fatty acid + 1-monoglyceride  (lipid-particle)
   Genes: COBRAProtein924

5. MAG lipase
   H2O_H2O + 1-monoglyceride → H+_p+1 + glycerol_C3H8O3 + fatty acid  (lipid-particle)
   Genes: COBRAProtein926

6. DGPP phosphatase
   H2O_H2O + 1,2-diacylglycerol 3-diphosphate → H+_p+1 + phosphate_H3O4P + phosphatidate  (vacuoluar-membrane)
   Genes: COBRAProtein923

7. diacylglycerol pyrophosphate phosphatase, EC 3.1.3.4
   H2O_H2O + phosphatidate → phosphate_H3O4P + diglyceride  (vacuoluar-membrane)
   Genes: COBRAProtein923

8. DAG lipase, mitochondrion
   H2O_H2O + diglyceride → H+_p+1 + 1-monoglyceride + fatty acid  (mitochondria)
   Genes: COBRAProtein925

9. diacylglycerol pyrophosphate phosphatase, EC 3.1.3.4
   phosphatidate + H2O_H2O → phosphate_H3O4P + diglyceride  (ER-membrane)
   Genes: COBRAProtein928

10. PC diacylglycerol acyltransferase, EC 2.3.1.158
   phosphatidylcholine_C10H18NO8PR2 + diglyceride ⇌ triglyceride + 1-acylglycerophosphocholine_C9H20NO7PR  (ER-membrane)
   Genes: COBRAProtein908

11. diacylglycerol acyltransferase, EC 2.3.1.20
   acyl-CoA + diglyceride → coenzyme A_C21H36N7O16P3S + triglyceride  (ER-membrane)
   Genes: COBRAProtein927 Closed in the default model.

12. diacylglycerol pyrophosphate phosphatase, EC 3.1.3.4
   H2O_H2O + phosphatidate → phosphate_H3O4P + diglyceride  (golgi membrane)
   Genes: COBRAProtein923 Closed in the default model.

13. extracellular tributyrin hydrolysis, EC 3.1.1.3
   H2O_H2O + tributyrin → butyrate + dibutyrin  (extracellular space)
   Genes: COBRAProtein954

14. extracellular dibutyrin hydrolysis, EC 3.1.1.34
   H2O_H2O + dibutyrin → butyrate + monobutyrate  (extracellular space)
   Genes: COBRAProtein954

15. extracellular monobutyrate hydrolysis
   H2O_H2O + monobutyrate → glycerol_C3H8O3 + butyrate  (extracellular space)
   Genes: COBRAProtein956 and COBRAProtein955

16. triolein hydrolysis
   triolein → glycerol_C3H8O3 + 3 oleate_C18H34O2  (extracellular space)

17. alcohol dehydrogenase (glycerol, NADP), EC 1.2.1.3
   H+_p+1 + NADPH_C21H30N7O17P3 + D-glyceraldehyde_C3H6O3 → NADP(+)_C21H28N7O17P3 + glycerol_C3H8O3  (cytosol)
   Genes: COBRAProtein129 or COBRAProtein127 or COBRAProtein125 or COBRAProtein124 or COBRAProtein126 or COBRAProtein128 or COBRAProtein130 or COBRAProtein131 or COBRAProtein132 or COBRAProtein134 or COBRAProtein135 or COBRAProtein136 or COBRAProtein133

18. glycerol dehydrogenase (NADP-dependent)
   NADP(+)_C21H28N7O17P3 + glycerol_C3H8O3 → H+_p+1 + NADPH_C21H30N7O17P3 + glycerone_C3H6O3  (cytosol)
   Genes: COBRAProtein125 or COBRAProtein124 or COBRAProtein126 or COBRAProtein128 or COBRAProtein130 or COBRAProtein131 or COBRAProtein132 or COBRAProtein134 or COBRAProtein135 or COBRAProtein136

19. D-Glyceraldehyde:NAD+ oxidoreductase
   H+_p+1 + NADH_C21H29N7O14P2 + D-glyceraldehyde_C3H6O3 ⇌ H2O_H2O + NAD_C21H27N7O14P2 + glycerol_C3H8O3  (cytosol)
   Genes: COBRAProtein948 or COBRAProtein145 or COBRAProtein147 or COBRAProtein950

20. D-Glyceraldehyde:NAD+ oxidoreductase
   H2O_H2O + NAD_C21H27N7O14P2 + D-glyceraldehyde_C3H6O3 → H+_p+1 + NADH_C21H29N7O14P2 + D-glycerate  (cytosol)
   Genes: COBRAProtein948 or COBRAProtein145 or COBRAProtein147 or COBRAProtein950

21. ATP:(R)-glycerate 3-phosphotransferase
   ATP_C10H16N5O13P3 + D-glycerate → ADP_C10H15N5O10P2 + 3-phosphoglycerate_C3H4O7P  (cytosol)
   Genes: COBRAProtein1011

22. glycerol kinase, EC 2.7.1.30
   ATP_C10H16N5O13P3 + glycerol_C3H8O3 → H+_p+1 + ADP_C10H15N5O10P2 + glycerol 3-phosphate_C3H9O6P  (cytosol)
   Genes: COBRAProtein379

23. diacylglycerol pyrophosphate phosphatase, yeast-specific
   H2O_H2O + 0.01 phosphatidate → phosphate_H3O4P + 0.01 1,2-Diacyl-sn-glycerol  (cytosol)
   Genes: COBRAProtein928

24. Triacyglycerol synthesis
   0.27 palmitoyl-CoA_C37H66N7O17P3S + 0.05 stearoyl-CoA_C39H70N7O17P3S + 0.06 lauroyl-CoA_C33H58N7O17P3S + 0.1 myristoyl-CoA_C35H62N7O17P3S + 0.09 oleoyl-CoA_C39H68N7O17P3S + 0.24 linoleoyl-CoA_C39H66N7O17P3S + 0.01 1,2-Diacyl-sn-glycerol + 0.17 Hexadecenoyl-CoA + 0.02 Decanoyl-CoA → coenzyme A_C21H36N7O16P3S + 0.01 triglyceride  (cytosol)
   Genes: COBRAProtein1026

25. dihydroxyacetone kinase, EC 2.7.1.29
   ATP_C10H16N5O13P3 + glycerone_C3H6O3 → H+_p+1 + ADP_C10H15N5O10P2 + dihydroxyacetone phosphate_C3H5O6P  (cytosol)
   Genes: COBRAProtein283 or COBRAProtein282

26. ATP:glycerone phosphotransferase
   ATP_C10H16N5O13P3 + glycerone_C3H6O3 → H+_p+1 + ADP_C10H15N5O10P2 + Glyceron phosphate  (cytosol)
   Genes: COBRAProtein1007 or COBRAProtein283

27. acyl-CoA:1,2-diacyl-sn-glycerol O-acyltransferase
   Acyl-coA + 1,2-Diacyl-sn-glycerol → coenzyme A_C21H36N7O16P3S + Triacylglycerol  (endoplasmic reticulum)
   Genes: COBRAProtein1026

28. triacylglycerol acylhydrolase
   H2O_H2O + Triacylglycerol → 1,2-Diacyl-sn-glycerol + Hexadecanoic acid  (endoplasmic reticulum)
   Genes: COBRAProtein897 or COBRAProtein956 or COBRAProtein925 or COBRAProtein898 or COBRAProtein1041

Subsystem: Glycerolipid metabolism